One subsystem of Path2Models BMID000000141611, a genome-scale metabolic model of Xanthomonas oryzae pv. oryzae (strain KACC10331 / KXO85): 14 reactions and 17 genes.
The model assigns no subsystems; reactions are grouped by the KEGG pathway of their KEGG reaction, so a group may be only a fragment of its pathway. Arrows are two-way because the pipeline did not curate directions.

- H2O + crotonoyl-CoA(4-) <-> (S)-3-hydroxybutanoyl-CoA(4-) in the intracellular. (S)-3-Hydroxybutanoyl-CoA hydro-lyase (EC 4.2.1.-, 4.2.1.116, 4.2.1.17, 4.2.1.55), encoded by XOO1848 or XOO2452.
- H(+) + acetoacetyl-CoA(4-) + NADPH <-> (S)-3-hydroxybutanoyl-CoA(4-) + NADP(+) in the intracellular. (S)-3-Hydroxybutanoyl-CoA:NADP+ oxidoreductase (EC 1.1.1.157, 1.1.1.35), encoded by XOO1848 or XOO2537.
- CoA + acetoacetyl-CoA(4-) <-> 2 acetyl-CoA(4-) in the intracellular. Acetyl-CoA:acetyl-CoA C-acetyltransferase (EC 2.3.1.16, 2.3.1.9), encoded by XOO1881 or XOO4084.
- CoA + 3-oxoadipyl-CoA(5-) <-> acetyl-CoA(4-) + succinyl-CoA(5-) in the intracellular. Succinyl-CoA:acetyl-CoA C-acyltransferase (EC 2.3.1.-, 2.3.1.16, 2.3.1.174), encoded by XOO0481 or XOO2538.
- 2 H(+) + 3-carboxy-cis,cis-muconate(3-) <-> 3,4-dihydroxybenzoate + dioxygen in the intracellular. Protocatechuate:oxygen 3,4-oxidoreductase (decyclizing) (EC 1.13.11.3), encoded by XOO0482 or XOO0483.
- H(+) + 4-Carboxy-2-hydroxymuconate semialdehyde <-> 3,4-dihydroxybenzoate + dioxygen in the intracellular. Protocatechuate:oxygen 4,5-oxidoreductase (decyclizing) (EC 1.13.11.8), encoded by XOO3734.
- H(+) + NADH(2-) + benzene + dioxygen <-> cis-1,2-dihydrobenzene-1,2-diol + NAD(+) in the intracellular. benzene,NADH:oxygene 1,2-oxidoreductase (EC 1.14.12.3), encoded by XOO1400.
- pyruvate + oxaloacetate <-> 2-hydroxy-4-oxobutane-1,2,4-tricarboxylate in the intracellular. 4-carboxy-4-hydroxy-2-oxoadipate oxaloacetate-lyase (pyruvate-forming) (EC 4.1.3.17, 4.1.3.-), encoded by XOO4565.
- (1E)-4-oxobut-1-ene-1,2,4-tricarboxylate + H2O <-> 2-hydroxy-4-oxobutane-1,2,4-tricarboxylate in the intracellular. R04399 (EC 4.2.1.-, 4.2.1.83), encoded by XOO4559.
- 2 pyruvate <-> 4-hydroxy-4-methyl-2-oxoglutarate(2-) in the intracellular. 4-hydroxy-4-methyl-2-oxoglutarate pyruvate-lyase (pyruvate-forming) (EC 4.1.3.17), encoded by XOO4565.
- H(+) + 3-carboxy-cis,cis-muconate(3-) <-> 2-(carboxylatomethyl)-5-oxo-2,5-dihydro-2-furoate(2-) in the intracellular. 2-Carboxy-2,5-dihydro-5-oxofuran-2-acetate lyase (decyclizing) (EC 5.5.1.2), encoded by XOO0484.
- H(+) + 2-(carboxylatomethyl)-5-oxo-2,5-dihydro-2-furoate(2-) <-> CO(2) + 5-oxo-4,5-dihydro-2-furylacetate in the intracellular. 4-Carboxymuconolactone carboxy-lyase (EC 4.1.1.44), encoded by XOO0486.
- H2O + 5-oxo-4,5-dihydro-2-furylacetate <-> H(+) + 3-oxoadipate in the intracellular. 4-carboxymethylbut-3-en-4-olide enol-lactonohydrolase (EC 3.1.1.24), encoded by XOO0485.
- (1E)-4-oxobut-1-ene-1,2,4-tricarboxylate <-> (1E)-4-oxobut-1-ene-1,2,4-tricarboxylate in the intracellular. R07839 (EC 5.3.3.16), encoded by XOO4563.

Subsystem: Benzoate degradation